# Cardiolipin Biosynthesis CL(a-13:0/i-15:0/19:0/i-24:0) (PW406499)

Organism: Homo sapiens
Category: Metabolic

## Summary
Cardiolipin (CL) is an important component of the inner mitochondrial membrane where it constitutes about 20% of the total lipid composition. It is essential for the optimal function of numerous enzymes that are involved in mitochondrial energy metabolism (Wikipedia). Cardiolipin biosynthesis occurs mainly in the mitochondria, but there also exists an alternative synthesis route for CDP-diacylglycerol that takes place in the endoplasmic reticulum. This second route may supplement this pathway. All membrane-localized enzymes are coloured dark green in the image. First, dihydroxyacetone phosphate (or glycerone phosphate) from glycolysis is used by the cytosolic enzyme glycerol-3-phosphate dehydrogenase [NAD(+)] to synthesize sn-glycerol 3-phosphate. Second, the mitochondrial outer membrane enzyme glycerol-3-phosphate acyltransferase esterifies an acyl-group to the sn-1 position of sn-glycerol 3-phosphate to form 1-acyl-sn-glycerol 3-phosphate (lysophosphatidic acid or LPA). Third, the enzyme 1-acyl-sn-glycerol-3-phosphate acyltransferase converts LPA into phosphatidic acid (PA or 1,2-diacyl-sn-glycerol 3-phosphate) by esterifying an acyl-group to the sn-2 position of the glycerol backbone. PA is then transferred to the inner mitochondrial membrane to continue cardiolipin synthesis. Fourth, magnesium-dependent phosphatidate cytidylyltransferase catalyzes the conversion of PA into CDP-diacylglycerol. Fifth, CDP-diacylglycerol--glycerol-3-phosphate 3-phosphatidyltransferase synthesizes phosphatidylglycerophosphate (PGP). Sixth, phosphatidylglycerophosphatase and protein-tyrosine phosphatase dephosphorylates PGP to form phosphatidylglycerol (PG). Last, cardiolipin synthase catalyzes the synthesis of cardiolipin by transferring a phosphatidyl group from a second CDP-diacylglycerol to PG. It requires a divalent metal cation cofactor.

## Reactions among these elements
1. Dihydroxyacetone phosphate + NADH => Glycerol 3-phosphate + NAD; catalyst: Glycerol-3-phosphate dehydrogenase [NAD(+)], cytoplasmic (GPD1)
2. Anteisotridecanoyl-CoA + Glycerol 3-phosphate => Coenzyme A + LysoPA(a-13:0/0:0); catalyst: Glycerol-3-phosphate acyltransferase (GPAM)
3. LysoPA(a-13:0/0:0) + Isopentadecanoyl-CoA => PA(a-13:0/i-15:0) + Coenzyme A; catalyst: 1-Acyl-sn-glycerol-3-phosphate acyltransferase epsilon (AGPAT5)
4. Cytidine triphosphate + PA(a-13:0/i-15:0) => Pyrophosphate + CDP-DG(a-13:0/i-15:0); catalyst: Phosphatidate cytidylyltransferase 2 (CDS2)
5. CDP-DG(a-13:0/i-15:0) + Glycerol 3-phosphate => PGP(a-13:0/i-15:0) + Cytidine monophosphate; catalyst: CDP-diacylglycerol--glycerol-3-phosphate 3-phosphatidyltransferase, mitochondrial (PGS1)

## Proteins
Glycerol-3-phosphate dehydrogenase [NAD(+)], cytoplasmic (GPD1, P21695); 1-Acyl-sn-glycerol-3-phosphate acyltransferase epsilon (AGPAT5, Q9NUQ2); Phosphatidate cytidylyltransferase 2 (CDS2, O95674); CDP-diacylglycerol--glycerol-3-phosphate 3-phosphatidyltransferase, mitochondrial (PGS1, Q32NB8); Phosphatidylglycerophosphatase and protein-tyrosine phosphatase 1 (PTPMT1, Q8WUK0); Cardiolipin synthase (CRLS1, Q9UJA2); Glycerol-3-phosphate acyltransferase

## Genes in the diagram
GPAM

## Metabolites
Anteisotridecanoyl-CoA; CDP-DG(a-13:0/i-15:0); Coenzyme A; Cytidine monophosphate; Cytidine triphosphate; Dihydroxyacetone phosphate; Glycerol 3-phosphate; Hydrogen Ion; Isopentadecanoyl-CoA; LysoPA(a-13:0/0:0); NAD; NADH; PA(a-13:0/i-15:0); PG(16:0/16:0); PGP(a-13:0/i-15:0); Phosphate; Pyrophosphate; Water

## References
PMID 16678169, PMID 21173190, PMID 22409430, PMID 16460752